CoA synthesis in Escherichia coli KTE215
Subsystem of AGORA2 Escherichia coli KTE215, a genome-scale metabolic model of Escherichia coli KTE215, version 2.01. It holds 13 reactions and 11 genes.

- ATP + pantetheine <-> ADP + H+ + Pantetheine 4-phosphate in the cytosol. ATP:Pantothenate 4-Phosphotransferase (EC 2.7.1.33), encoded by 1181761.3.4464_7.peg. MetaNetX MNXR5843.
- ATP + H+ + Pantetheine 4-phosphate -> Dephospho-CoA + Diphosphate in the cytosol. Phosphopantetheine Adenylyltransferase (Ec 2.7.7.3), encoded by 1181761.3.4101_15.peg. MetaNetX MNXR4514.
- ATP + Dephospho-CoA -> ADP + CoA + H+ in the cytosol. Dephospho Coenzyme A Kinase (EC 2.7.1.24), encoded by 1181761.3.284_12.peg. Rhea 18248; KEGG R00130; MetaNetX MNXR97762.
- 2-Dehydropantoate <-> 3-methyl-2-oxobutanoate + formaldehyde in the cytosol. 2 dehydropantoate formaldehyde lyase 3 methyl 2 oxobutanoate forming, encoded by A175_RS01810. MetaNetX MNXR7147.
- 3-methyl-2-oxobutanoate + H2O + 5,10-Methylenetetrahydrofolate -> 2-Dehydropantoate + 5,6,7,8-Tetrahydrofolate in the cytosol. 3-methyl-2-oxobutanoate hydroxymethyltransferase (EC 2.1.2.11), encoded by 1181761.3.318.peg. MetaNetX MNXR3626.
- 2-Dehydropantoate + H+ + NADPH -> NADP+ + (R)-Pantoate in the cytosol. 2-dehydropantoate 2-reductase (EC 1.1.1.169), encoded by 1181761.3.586.peg.
- beta-alanine + ATP + (R)-Pantoate -> AMP + H+ + (R)-Pantothenate + Diphosphate in the cytosol. pantothenate synthase (EC 6.3.2.1), encoded by 1181761.3.317.peg. MetaNetX MNXR4088.
- ATP + (R)-Pantothenate -> D-4-Phosphopantothenate + ADP + H+ in the cytosol. Pantothenate Kinase (EC 2.7.1.33), encoded by 1181761.3.4464_7.peg. Rhea 16376; KEGG R03018; MetaNetX MNXR103050.
- D-4-Phosphopantothenate + ATP + L-cysteine -> N-((R)-4-Phosphopantothenoyl)-L-cysteine + AMP + H+ + Diphosphate in the cytosol. Phosphopantothenate-Cysteine Ligase (EC 6.3.2.-, 6.3.2.5), encoded by A175_RS03700. Rhea 25159; KEGG R04230; MetaNetX MNXR103120.
- N-((R)-4-Phosphopantothenoyl)-L-cysteine + H+ -> CO2 + Pantetheine 4-phosphate in the cytosol. Phosphopantothenoylcysteine Decarboxylase (EC 4.1.1.36), encoded by 1181761.3.4106.peg. Rhea 16796; KEGG R03269; MetaNetX MNXR103098.
- D-4-Phosphopantothenate + CTP + L-cysteine -> N-((R)-4-Phosphopantothenoyl)-L-cysteine + CMP + H+ + Diphosphate in the cytosol. (R)-4-Phosphopantothenate:L-Cysteine Ligase Ec:6.3.2.5, encoded by 1181761.3.4106.peg. MetaNetX MNXR4400.
- apoprotein + CoA -> acyl carrier protein + H+ + adenosine 3,5-bismonophosphate(4-) in the cytosol. acyl-carrier protein synthase (EC 2.7.8.7), encoded by A175_RS09650. MetaNetX MNXR81542.
- acyl carrier protein + H2O -> apoprotein + H+ + Pantetheine 4-phosphate in the cytosol. [acyl-carrier-protein] phosphodiesterase (EC 3.1.4.14), encoded by A175_RS20385. MetaNetX MNXR81549.

Genes: A175_RS01810, A175_RS09650, A175_RS20385, 1181761.3.284_12.peg, 1181761.3.586.peg, 1181761.3.318.peg, 1181761.3.317.peg, 1181761.3.4464_7.peg, 1181761.3.4106.peg, A175_RS03700, 1181761.3.4101_15.peg